# Biosynthesis of cofactors - Streptomyces seoulensis (part 2 of 2)
KEGG pathway sseo01240
Organism: Streptomyces seoulensis (Prokaryotes > Bacteria > Actinomycetota > Streptomyces)
The steps and any description are KEGG's general ones. This genome's genes are matched to them by orthology.

Cobalamin biosynthesis, aerobic, uroporphyrinogen III => precorrin 2 => cobyrinate a,c-diamide (module M00925, partly present)
10) Hydrogenobyrinate => Hydrogenobyrinate a,c diamide. Hydrogenobyrinate + 2 L-Glutamine + 2 ATP + 2 H2O <=> Hydrogenobyrinate a,c diamide + 2 Orthophosphate + 2 L-Glutamate + 2 ADP (R05224, EC 6.3.5.9). Catalysed by cobyrinic acid a,c-diamide synthase: D0Z67_06205.
11) Hydrogenobyrinate a,c diamide => Cob(II)yrinate a,c diamide. Hydrogenobyrinate a,c diamide + Cobalt ion + ATP + H2O <=> Cob(II)yrinate a,c diamide + Orthophosphate + ADP + H+ (R05227, EC 6.6.1.2). Catalysed by cobaltochelatase CobN: cobN (D0Z67_06190).

Riboflavin biosynthesis, plants and bacteria, GTP => riboflavin/FMN/FAD (module M00125, partly present)
1) GTP => 2,5-Diamino-6-(5-phospho-D-ribosylamino)pyrimidin-4(3H)-one. GTP + 4 H2O <=> Formate + 2,5-Diamino-6-(5-phospho-D-ribosylamino)pyrimidin-4(3H)-one + 2 Orthophosphate (R00425, EC 3.5.4.25). Catalysed by GTP cyclohydrolase II: ribA (D0Z67_24350); 3,4-dihydroxy 2-butanone 4-phosphate synthase / GTP cyclohydrolase II: ribA (D0Z67_24350), D0Z67_04140.
2) 2,5-Diamino-6-(5-phospho-D-ribosylamino)pyrimidin-4(3H)-one => 5-Amino-6-(5'-phosphoribosylamino)uracil. Reaction R03459. No gene is listed for this step.
3) 5-Amino-6-(5'-phosphoribosylamino)uracil => 5-Amino-6-(5'-phospho-D-ribitylamino)uracil. Reaction R03458. No gene is listed for this step.
4) 5-Amino-6-(5'-phospho-D-ribitylamino)uracil => 5-Amino-6-(1-D-ribitylamino)uracil. Reaction R07280. No gene is listed for this step.
5) New starting compound: D-Ribulose 5-phosphate => L-3,4-Dihydroxybutan-2-one 4-phosphate. D-Ribulose 5-phosphate <=> L-3,4-Dihydroxybutan-2-one 4-phosphate + Formate (R07281, EC 4.1.99.12). Catalysed by 3,4-dihydroxy 2-butanone 4-phosphate synthase / GTP cyclohydrolase II: ribA, D0Z67_04140.
6) 5-Amino-6-(1-D-ribitylamino)uracil + L-3,4-Dihydroxybutan-2-one 4-phosphate => 6,7-Dimethyl-8-(D-ribityl)lumazine. 5-Amino-6-(1-D-ribitylamino)uracil + L-3,4-Dihydroxybutan-2-one 4-phosphate <=> 6,7-Dimethyl-8-(D-ribityl)lumazine + 2 H2O + Orthophosphate (R04457, EC 2.5.1.78). Catalysed by 6,7-dimethyl-8-ribityllumazine synthase: D0Z67_04135.
7) 6,7-Dimethyl-8-(D-ribityl)lumazine => Riboflavin. 2 6,7-Dimethyl-8-(D-ribityl)lumazine <=> Riboflavin + 5-Amino-6-(1-D-ribitylamino)uracil (R00066, EC 2.5.1.9). Catalysed by riboflavin synthase: D0Z67_04150.
8) Riboflavin => FMN. ATP + Riboflavin <=> ADP + FMN (R00549, EC 2.7.1.26). Catalysed by riboflavin kinase / FMN adenylyltransferase: D0Z67_21515.
9) FMN => FAD. ATP + FMN <=> Diphosphate + FAD (R00161, EC 2.7.7.2). Catalysed by riboflavin kinase / FMN adenylyltransferase: D0Z67_21515.

De novo pyrimidine biosynthesis, glutamine (+ PRPP) => UMP (module M00051, partly present)
1) L-Glutamine => Carbamoyl phosphate. 2 ATP + L-Glutamine + HCO3- + H2O <=> 2 ADP + Orthophosphate + L-Glutamate + Carbamoyl phosphate (R00575, EC 6.3.5.5). Catalysed by carbamoyl-phosphate synthase large subunit: D0Z67_04300; carbamoyl-phosphate synthase small subunit: D0Z67_04305.
2) Carbamoyl phosphate => N-Carbamoyl-L-aspartate. Carbamoyl phosphate + L-Aspartate <=> Orthophosphate + N-Carbamoyl-L-aspartate (R01397, EC 2.1.3.2). Catalysed by aspartate carbamoyltransferase catalytic subunit: D0Z67_04320.
3) N-Carbamoyl-L-aspartate => (S)-Dihydroorotate. (S)-Dihydroorotate + H2O <=> N-Carbamoyl-L-aspartate (R01993, EC 3.5.2.3). Catalysed by dihydroorotase: D0Z67_04315.
4) (S)-Dihydroorotate => Orotate. (S)-Dihydroorotate + Quinone <=> Orotate + Hydroquinone (R01868, EC 1.3.5.2). Catalysed by dihydroorotate dehydrogenase: D0Z67_04295.
5) Orotate + 5-Phospho-alpha-D-ribose 1-diphosphate => Orotidine 5'-phosphate. Orotidine 5'-phosphate + Diphosphate <=> Orotate + 5-Phospho-alpha-D-ribose 1-diphosphate (R01870, EC 2.4.2.10). Catalysed by orotate phosphoribosyltransferase: D0Z67_15445.
6) Orotidine 5'-phosphate => UMP. Orotidine 5'-phosphate <=> UMP + CO2 (R00965, EC 4.1.1.23). Catalysed by orotidine-5'-phosphate decarboxylase: pyrF (D0Z67_04290).

NAD biosynthesis, tryptophan => quinolinate => NAD (module M00912, partly present)
1) L-Tryptophan => L-Formylkynurenine. L-Tryptophan + Oxygen <=> L-Formylkynurenine (R00678, EC 1.13.11.11). Catalysed by tryptophan 2,3-dioxygenase: D0Z67_15475.
2) L-Formylkynurenine => L-Kynurenine. Reaction R01959. No gene is listed for this step.
3) L-Kynurenine => 3-Hydroxy-L-kynurenine. Reaction R01960. No gene is listed for this step.
4) 3-Hydroxy-L-kynurenine => 3-Hydroxyanthranilate. 3-Hydroxy-L-kynurenine + H2O <=> 3-Hydroxyanthranilate + L-Alanine (R02668, EC 3.7.1.3). Catalysed by kynureninase: kynU (D0Z67_15480).
5) 3-Hydroxyanthranilate => 2-Amino-3-carboxymuconate semialdehyde. Reaction R02665. No gene is listed for this step.
6) 2-Amino-3-carboxymuconate semialdehyde => Quinolinate. Quinolinate + H2O <=> 2-Amino-3-carboxymuconate semialdehyde (R04293). Non-enzymatic.
7) Quinolinate => Nicotinate D-ribonucleotide. Reaction R03348 (D0Z67_16220), as in step 3 of module M00115.
8) Nicotinate D-ribonucleotide => Deamino-NAD+. Reaction R03005 (D0Z67_09325), as in step 4 of module M00115.
9) Deamino-NAD+ => NAD+. Reaction R00189 (D0Z67_03700), as in step 5 of module M00115. Alternatively: Reaction R00257 (D0Z67_08030), as in step 5 of module M00115.

Thiamine biosynthesis, prokaryotes, AIR (+ DXP/glycine) => TMP/TPP (module M00895, partly present)
1) Sulfur-carrier protein => Adenylyl-[sulfur-carrier protein]. Reaction R07459. No gene is listed for this step.
2) Adenylyl-[sulfur-carrier protein] => Thiocarboxy-[sulfur-carrier protein]. Reaction R07461. No gene is listed for this step.
3) New starting compound: Glycine => Iminoglycine. Glycine + Oxygen <=> Iminoglycine + Hydrogen peroxide (R07463, EC 1.4.3.19). Catalysed by glycine oxidase: thiO (D0Z67_07380).
4) 1-Deoxy-D-xylulose 5-phosphate + Iminoglycine + Thiocarboxy-[sulfur-carrier protein] => 2-[(2R,5Z)-2-Carboxy-4-methylthiazol-5(2H)-ylidene]ethyl phosphate. Reaction R10247. No gene is listed for this step.
5) 2-[(2R,5Z)-2-Carboxy-4-methylthiazol-5(2H)-ylidene]ethyl phosphate => 2-(2-Carboxy-4-methylthiazol-5-yl)ethyl phosphate. Reaction R09977. No gene is listed for this step.
6) New starting compound: Aminoimidazole ribotide => 4-Amino-2-methyl-5-(phosphooxymethyl)pyrimidine. Aminoimidazole ribotide + S-Adenosyl-L-methionine <=> 4-Amino-2-methyl-5-(phosphooxymethyl)pyrimidine + 5'-Deoxyadenosine + L-Methionine + Formate + CO (R03472, EC 4.1.99.17). Catalysed by phosphomethylpyrimidine synthase: thiC (D0Z67_14360).
7) 4-Amino-2-methyl-5-(phosphooxymethyl)pyrimidine => 4-Amino-5-hydroxymethyl-2-methylpyrimidine diphosphate. ATP + 4-Amino-2-methyl-5-(phosphooxymethyl)pyrimidine <=> ADP + 4-Amino-5-hydroxymethyl-2-methylpyrimidine diphosphate (R04509, EC 2.7.4.7). Catalysed by hydroxymethylpyrimidine/phosphomethylpyrimidine kinase: thiD (D0Z67_20935).
8) 4-Amino-5-hydroxymethyl-2-methylpyrimidine diphosphate + 2-(2-Carboxy-4-methylthiazol-5-yl)ethyl phosphate => Thiamin monophosphate. 4-Amino-5-hydroxymethyl-2-methylpyrimidine diphosphate + 2-(2-Carboxy-4-methylthiazol-5-yl)ethyl phosphate <=> Thiamin monophosphate + Diphosphate + CO2 (R10712, EC 2.5.1.3). Catalysed by thiamine-phosphate pyrophosphorylase: D0Z67_07360.
9) Thiamin monophosphate => Thiamin diphosphate. ATP + Thiamin monophosphate <=> ADP + Thiamin diphosphate (R00617, EC 2.7.4.16). Catalysed by thiamine-monophosphate kinase: D0Z67_20930.

Molybdenum cofactor biosynthesis, GTP => molybdenum cofactor (module M00880, partly present)
1) GTP => (8S)-3',8-Cyclo-7,8-dihydroguanosine 5'-triphosphate. GTP + S-Adenosyl-L-methionine + Reduced acceptor <=> (8S)-3',8-Cyclo-7,8-dihydroguanosine 5'-triphosphate + 5'-Deoxyadenosine + L-Methionine + Acceptor (R09394, EC 4.1.99.22). Catalysed by GTP 3',8-cyclase: moaA (D0Z67_06045), moaA (D0Z67_28340).
2) (8S)-3',8-Cyclo-7,8-dihydroguanosine 5'-triphosphate => Precursor Z. (8S)-3',8-Cyclo-7,8-dihydroguanosine 5'-triphosphate + H2O <=> Precursor Z + Diphosphate (R11372, EC 4.6.1.17). Catalysed by cyclic pyranopterin monophosphate synthase: moaC (D0Z67_12015).
3) Precursor Z => Molybdopterin. Precursor Z + 2 Thiocarboxy-[sulfur-carrier protein] <=> Molybdopterin + 2 Sulfur-carrier protein (R09395, EC 2.8.1.12). Catalysed by molybdopterin synthase catalytic subunit: D0Z67_19420, D0Z67_28325.
4) Molybdopterin => Adenylated molybdopterin. Reaction R09726. No gene is listed for this step.
5) Adenylated molybdopterin => Molybdoenzyme molybdenum cofactor. Adenylated molybdopterin + Molybdate <=> Molybdoenzyme molybdenum cofactor + AMP + H2O (R09735, EC 2.10.1.1). Catalysed by molybdopterin molybdotransferase: D0Z67_12020, D0Z67_14980, D0Z67_28335.

C1-unit interconversion, prokaryotes (module M00140, partly present)
1) Tetrahydrofolate => 5,10-Methylenetetrahydrofolate. 5,10-Methylenetetrahydrofolate + Glycine + H2O <=> Tetrahydrofolate + L-Serine (R00945, EC 2.1.2.1). Catalysed by glycine hydroxymethyltransferase: D0Z67_17875, D0Z67_19985, D0Z67_20490.
2) 5,10-Methylenetetrahydrofolate <=> 5,10-Methenyltetrahydrofolate. 5,10-Methylenetetrahydrofolate + NADP+ <=> 5,10-Methenyltetrahydrofolate + NADPH (R01220, EC 1.5.1.5). Catalysed by methylenetetrahydrofolate dehydrogenase (NADP+) / methenyltetrahydrofolate cyclohydrolase: D0Z67_17765.
3) 5,10-Methenyltetrahydrofolate <=> 10-Formyltetrahydrofolate. 5,10-Methenyltetrahydrofolate + H2O <=> 10-Formyltetrahydrofolate + H+ (R01655, EC 3.5.4.9). Catalysed by methylenetetrahydrofolate dehydrogenase (NADP+) / methenyltetrahydrofolate cyclohydrolase: D0Z67_17765.
4) 10-Formyltetrahydrofolate => Tetrahydrofolate. Reaction R00943. No gene is listed for this step.

Further reactions
* Malonyl-[acp] methyl ester => 3-Ketoglutaryl-[acp] methyl ester. Malonyl-[acp] methyl ester + Malonyl-[acyl-carrier protein] <=> 3-Ketoglutaryl-[acp] methyl ester + CO2 + Acyl-carrier protein (R10115, EC 2.3.1.179). Catalysed by 3-oxoacyl-[acyl-carrier-protein] synthase II: fabF (D0Z67_08560), D0Z67_12210, D0Z67_12245, D0Z67_12250.
* 3-Ketoglutaryl-[acp] methyl ester => 3-Hydroxyglutaryl-[acp] methyl ester. 3-Ketoglutaryl-[acp] methyl ester + NADPH + H+ <=> 3-Hydroxyglutaryl-[acp] methyl ester + NADP+ (R10116, EC 1.1.1.100). Catalysed by 3-oxoacyl-[acyl-carrier protein] reductase: D0Z67_03600, fabG (D0Z67_05990), D0Z67_06095, D0Z67_12230, D0Z67_23810.
* Glutaryl-[acp] methyl ester => 3-Ketopimeloyl-[acp] methyl ester. Glutaryl-[acp] methyl ester + Malonyl-[acyl-carrier protein] <=> 3-Ketopimeloyl-[acp] methyl ester + CO2 + Acyl-carrier protein (R10119, EC 2.3.1.179). Catalysed by 3-oxoacyl-[acyl-carrier-protein] synthase II: fabF, D0Z67_12210, D0Z67_12245, D0Z67_12250.
* 3-Ketopimeloyl-[acp] methyl ester => 3-Hydroxypimeloyl-[acp] methyl ester. 3-Ketopimeloyl-[acp] methyl ester + NADPH + H+ <=> 3-Hydroxypimeloyl-[acp] methyl ester + NADP+ (R10120, EC 1.1.1.100). Catalysed by 3-oxoacyl-[acyl-carrier protein] reductase: D0Z67_03600, fabG, D0Z67_06095, D0Z67_12230, D0Z67_23810.
* Demethylmenaquinol => Menaquinol. Demethylmenaquinol + S-Adenosyl-L-methionine <=> Menaquinol + S-Adenosyl-L-homocysteine (R09736, EC 2.1.1.163). Catalysed by demethylmenaquinone methyltransferase / 2-methoxy-6-polyprenyl-1,4-benzoquinol methylase: D0Z67_16765.
* 4-Hydroxybenzoate + all-trans-Polyprenyl diphosphate => 4-Hydroxy-3-polyprenylbenzoate. all-trans-Polyprenyl diphosphate + 4-Hydroxybenzoate <=> 4-Hydroxy-3-polyprenylbenzoate + Diphosphate (R05000, EC 2.5.1.39). Catalysed by 4-hydroxybenzoate polyprenyltransferase: D0Z67_16695.
* 4-Hydroxy-3-polyprenylbenzoate => 2-Polyprenylphenol. 2-Polyprenylphenol + CO2 <=> 4-Hydroxy-3-polyprenylbenzoate (R04985, EC 4.1.1.98). Catalysed by 4-hydroxy-3-polyprenylbenzoate decarboxylase: D0Z67_16690; flavin prenyltransferase: D0Z67_16700.
* 2-Methoxy-6-all-trans-polyprenyl-1,4-benzoquinol => 5-Methoxy-2-methyl-3-(all-trans-polyprenyl)benzene-1,4-diol. S-Adenosyl-L-methionine + 2-Methoxy-6-all-trans-polyprenyl-1,4-benzoquinol <=> S-Adenosyl-L-homocysteine + 5-Methoxy-2-methyl-3-(all-trans-polyprenyl)benzene-1,4-diol (R09737, EC 2.1.1.201). Catalysed by demethylmenaquinone methyltransferase / 2-methoxy-6-polyprenyl-1,4-benzoquinol methylase: D0Z67_16765.
* D-Fructose 6-phosphate => D-Mannose 6-phosphate. D-Mannose 6-phosphate <=> D-Fructose 6-phosphate (R00772, EC 5.3.1.8). Catalysed by mannose-6-phosphate isomerase: manA (D0Z67_11200), D0Z67_15315.
* D-Mannose 1-phosphate => GDP-mannose. GTP + D-Mannose 1-phosphate <=> Diphosphate + GDP-mannose (R00885, EC 2.7.7.13). Catalysed by mannose-1-phosphate guanylyltransferase: D0Z67_11270.
* Glycine => 5-Aminolevulinate. Succinyl-CoA + Glycine <=> 5-Aminolevulinate + CoA + CO2 (R00830, EC 2.3.1.37). Catalysed by 5-aminolevulinate synthase: hemA (D0Z67_22535).
* 7,8-Dihydroneopterin => 6-(Hydroxymethyl)-7,8-dihydropterin. 7,8-Dihydroneopterin <=> Glycolaldehyde + 6-(Hydroxymethyl)-7,8-dihydropterin (R03504, EC 4.1.2.25). Catalysed by 7,8-dihydroneopterin aldolase/epimerase/oxygenase: folB (D0Z67_16145).
* 6-(Hydroxymethyl)-7,8-dihydropterin => Dihydropteroate. 6-(Hydroxymethyl)-7,8-dihydropterin + 4-Aminobenzoate <=> Dihydropteroate + H2O (R03066, EC 2.5.1.15). Catalysed by dihydropteroate synthase: folP (D0Z67_16155), folP (D0Z67_19110).
* 6-Hydroxymethyl-7,8-dihydropterin diphosphate => Dihydropteroate. 6-Hydroxymethyl-7,8-dihydropterin diphosphate + 4-Aminobenzoate <=> Diphosphate + Dihydropteroate (R03067, EC 2.5.1.15). Catalysed by dihydropteroate synthase: folP.
* Dihydropteroate => Dihydrofolate. ATP + Dihydropteroate + L-Glutamate <=> ADP + Orthophosphate + Dihydrofolate (R02237, EC 6.3.2.12, 6.3.2.17). Catalysed by dihydrofolate synthase / folylpolyglutamate synthase: D0Z67_09490.
* D-Glucose 1-phosphate => UDP-glucose. UTP + D-Glucose 1-phosphate <=> Diphosphate + UDP-glucose (R00289, EC 2.7.7.9). Catalysed by UTP--glucose-1-phosphate uridylyltransferase: galU (D0Z67_12025).
* UDP-glucose => UDP-glucuronate. UDP-glucose + H2O + 2 NAD+ <=> UDP-glucuronate + 2 NADH + 2 H+ (R00286, EC 1.1.1.22). Catalysed by UDPglucose 6-dehydrogenase: D0Z67_11320.
* 2-Oxo-3-hydroxy-4-phosphobutanoate <=> O-Phospho-4-hydroxy-L-threonine. O-Phospho-4-hydroxy-L-threonine + 2-Oxoglutarate <=> 2-Oxo-3-hydroxy-4-phosphobutanoate + L-Glutamate (R05085, EC 2.6.1.52). Catalysed by phosphoserine aminotransferase: serC (D0Z67_12685).
* Pyridoxine phosphate => Pyridoxal phosphate. Pyridoxine phosphate + Oxygen <=> Hydrogen peroxide + Pyridoxal phosphate (R00278, EC 1.4.3.5). Catalysed by pyridoxamine 5'-phosphate oxidase: D0Z67_12485, pdxH (D0Z67_12605).
* (2S)-2-Phospholactate => (2S)-Lactyl-2-diphospho-5'-guanosine. (2S)-2-Phospholactate + GTP <=> (2S)-Lactyl-2-diphospho-5'-guanosine + Diphosphate (R09397, EC 2.7.7.68). Catalysed by 2-phospho-L-lactate/phosphoenolpyruvate guanylyltransferase: cofC (D0Z67_20900).
* (2S)-Lactyl-2-diphospho-5'-guanosine + 7,8-Didemethyl-8-hydroxy-5-deazariboflavin => Coenzyme F420-0. 7,8-Didemethyl-8-hydroxy-5-deazariboflavin + (2S)-Lactyl-2-diphospho-5'-guanosine <=> Coenzyme F420-0 + GMP (R09398, EC 2.7.8.28). Catalysed by LPPG:FO 2-phospho-L-lactate transferase: D0Z67_11255.
* 3-Aminopropanal => beta-Alanine. 3-Aminopropanal + NAD+ + H2O <=> beta-Alanine + NADH + H+ (R00904, EC 1.2.1.3). Catalysed by aldehyde dehydrogenase (NAD+): D0Z67_16060, D0Z67_18250, D0Z67_25610.
* 8-Amino-7-(carboxyamino)nonanoate => Dethiobiotin. 8-Amino-7-(carboxyamino)nonanoate + ATP <=> Dethiobiotin + ADP + Orthophosphate (R12934, EC 6.3.3.3). Catalysed by dethiobiotin synthetase: bioD.
* L-Glutamate => gamma-L-Glutamyl-L-cysteine. ATP + L-Glutamate + L-Cysteine <=> ADP + Orthophosphate + gamma-L-Glutamyl-L-cysteine (R00894, EC 6.3.2.2). Catalysed by glutamate---cysteine ligase: egtA (D0Z67_26310).
* D-Ribose 5-phosphate + D-Glyceraldehyde 3-phosphate + L-Glutamine => Pyridoxal phosphate. D-Ribose 5-phosphate + D-Glyceraldehyde 3-phosphate + L-Glutamine <=> Pyridoxal phosphate + L-Glutamate + 3 H2O + Orthophosphate (R10089, EC 4.3.3.6). Catalysed by pyridoxal 5'-phosphate synthase pdxS subunit: pdxS (D0Z67_04495); pyridoxal 5'-phosphate synthase pdxT subunit: pdxT (D0Z67_04490).
* 7,8-Dihydroneopterin 3'-triphosphate => 7,8-Dihydroneopterin. 7,8-Dihydroneopterin 3'-triphosphate + 3 H2O <=> 7,8-Dihydroneopterin + 3 Orthophosphate (R04620, EC 3.1.3.1). Catalysed by alkaline phosphatase D: D0Z67_07160.
* Chorismate => 4-Amino-4-deoxychorismate. Chorismate + L-Glutamine <=> 4-Amino-4-deoxychorismate + L-Glutamate (R01716, EC 2.6.1.85). Catalysed by para-aminobenzoate synthetase component II: D0Z67_14730; para-aminobenzoate synthetase component I: D0Z67_04605; para-aminobenzoate synthetase: pabB (D0Z67_01875).
* Phylloquinone => Phylloquinol. Phylloquinone + NADH + H+ <=> Phylloquinol + NAD+ (R03816, EC 1.6.5.2). Catalysed by NAD(P)H dehydrogenase (quinone): D0Z67_01970, D0Z67_16950.
* Heme => Heme O. Heme + H2O + trans,trans-Farnesyl diphosphate <=> Heme O + Diphosphate (R07411, EC 2.5.1.141). Catalysed by heme o synthase: D0Z67_06495.
* Heme O => Heme A. Heme O + H2O + 2 Acceptor <=> Heme A + 2 Reduced acceptor (R07412, EC 1.17.99.9). Catalysed by heme a synthase: D0Z67_06480.
* GTP => 7,8-Dihydroneopterin 3'-triphosphate. GTP + H2O <=> 7,8-Dihydroneopterin 3'-triphosphate + Formate (R00424, EC 3.5.4.16). Catalysed by GTP cyclohydrolase IA: folE (D0Z67_16130).
* 4-Methyl-5-(2-phosphooxyethyl)thiazole + 4-Amino-5-hydroxymethyl-2-methylpyrimidine diphosphate => Thiamin monophosphate. 4-Amino-5-hydroxymethyl-2-methylpyrimidine diphosphate + 4-Methyl-5-(2-phosphooxyethyl)thiazole <=> Diphosphate + Thiamin monophosphate (R03223, EC 2.5.1.3). Catalysed by thiamine-phosphate pyrophosphorylase: D0Z67_07360.
* Menaquinone => Menaquinol. Menaquinone + H+ + NADH <=> Menaquinol + NAD+ (R02964, EC 1.6.5.2). Catalysed by NAD(P)H dehydrogenase (quinone): D0Z67_01970, D0Z67_16950.
* NAD+ => NADP+. ATP + NAD+ <=> ADP + NADP+ (R00104, EC 2.7.1.23). Catalysed by NAD+ kinase: D0Z67_05795, D0Z67_28210.
* Tetrahydrofolate <=> THF-L-glutamate. ATP + Tetrahydrofolate + L-Glutamate <=> ADP + Orthophosphate + THF-L-glutamate (R00942, EC 6.3.2.17). Catalysed by dihydrofolate synthase / folylpolyglutamate synthase: D0Z67_09490.
* 4-Amino-5-hydroxymethyl-2-methylpyrimidine => 4-Amino-2-methyl-5-(phosphooxymethyl)pyrimidine. ATP + 4-Amino-5-hydroxymethyl-2-methylpyrimidine <=> ADP + 4-Amino-2-methyl-5-(phosphooxymethyl)pyrimidine (R03471, EC 2.7.1.49). Catalysed by hydroxymethylpyrimidine/phosphomethylpyrimidine kinase: thiD.
* Enzyme N6-(dihydrolipoyl)lysine <=> Enzyme N6-(lipoyl)lysine. Enzyme N6-(dihydrolipoyl)lysine + NAD+ <=> Enzyme N6-(lipoyl)lysine + NADH + H+ (R07618, EC 1.8.1.4). Catalysed by dihydrolipoyl dehydrogenase: lpdA (D0Z67_07760).
* L-Methionine => S-Adenosyl-L-methionine. Orthophosphate + Diphosphate + S-Adenosyl-L-methionine <=> ATP + L-Methionine + H2O (R00177, EC 2.5.1.6). Catalysed by S-adenosylmethionine synthetase: D0Z67_01800, D0Z67_04265, D0Z67_23780.
* Nicotinamide => Nicotinate. Nicotinamide + H2O <=> Nicotinate + Ammonia (R01268, EC 3.5.1.19). Catalysed by nicotinamidase/pyrazinamidase: D0Z67_10740.
* Nicotinate => Nicotinate D-ribonucleotide. Nicotinate D-ribonucleotide + Diphosphate + ADP + Orthophosphate <=> Nicotinate + 5-Phospho-alpha-D-ribose 1-diphosphate + ATP + H2O + H+ (R01724, EC 6.3.4.21). Catalysed by nicotinate phosphoribosyltransferase: D0Z67_10735.
* Cob(I)alamin => Cobamide coenzyme. ATP + Cob(I)alamin <=> Triphosphate + Cobamide coenzyme (R01492, EC 2.5.1.17). Catalysed by cob(I)alamin adenosyltransferase: D0Z67_20070; cob(I)alamin adenosyltransferase: cobO.
* 3-(4-Hydroxyphenyl)pyruvate => Homogentisate. 3-(4-Hydroxyphenyl)pyruvate + Oxygen <=> Homogentisate + CO2 (R02521, EC 1.13.11.27). Catalysed by 4-hydroxyphenylpyruvate dioxygenase: hppD (D0Z67_10785).
* L-Cysteine => [Enzyme]-S-sulfanylcysteine. [Enzyme]-cysteine + L-Cysteine <=> [Enzyme]-S-sulfanylcysteine + L-Alanine (R07460, EC 2.8.1.7). Catalysed by cysteine desulfurase: D0Z67_07615, D0Z67_20565.
* THF-polyglutamate <=> THF-polyglutamate. ATP + THF-polyglutamate(n) + L-Glutamate <=> ADP + Orthophosphate + THF-polyglutamate(n+1) (R04241, EC 6.3.2.17). Catalysed by dihydrofolate synthase / folylpolyglutamate synthase: D0Z67_09490.

Other genes on the map
* folK (D0Z67_16140): 2-amino-4-hydroxy-6-hydroxymethyldihydropteridine diphosphokinase [K00950; EC 2.7.6.3]

Modules complete in this genome
* Adenine ribonucleotide biosynthesis, IMP => ADP,ATP (M00049)
* Pyrimidine ribonucleotide biosynthesis, UMP => UDP/UTP,CDP/CTP (M00052)
* NAD biosynthesis, aspartate => quinolinate => NAD (M00115)
* Pantothenate biosynthesis, valine/L-aspartate => pantothenate (M00119)
* Coenzyme A biosynthesis, pantothenate => CoA (M00120)
* Heme biosynthesis, plants and bacteria, glutamate => heme (M00121)
* Cobalamin biosynthesis, cobyrinate a,c-diamide => cobalamin (M00122)
* Biotin biosynthesis, pimeloyl-ACP/CoA => biotin (M00123)
* Siroheme biosynthesis, glutamyl-tRNA => siroheme (M00846)
* Lipoic acid biosynthesis, plants and bacteria, octanoyl-ACP => dihydrolipoyl-E2/H (M00881)
* Heme biosynthesis, bacteria, glutamyl-tRNA => coproporphyrin III => heme (M00926)
* Pyridoxal phosphate biosynthesis, R5P + glyceraldehyde-3P + glutamine => pyridoxal-P (M00916)
* Menaquinone biosynthesis, futalosine pathway (M00930)
